# Thiamine metabolism - Tenericutes bacterium MO-XQ
KEGG pathway tbm00730
Organism: Tenericutes bacterium MO-XQ (Prokaryotes > Bacteria > Mycoplasmatota > unclassified Tenericutes)
Derived from the reference map by orthology, which does not show that the pathway is active here.
Class: Metabolism > Metabolism of cofactors and vitamins

Reactions:
  Thiamin monophosphate => Thiamine. Thiamin monophosphate + H2O <=> Thiamine + Orthophosphate (R02135, EC 3.1.3.100). Catalysed by ribosome biogenesis GTPase / thiamine phosphate phosphatase: BK010_06810.
  Thiamine => Thiamin diphosphate. ATP + Thiamine <=> AMP + Thiamin diphosphate (R00619, EC 2.7.6.2). Catalysed by thiamine pyrophosphokinase: BK010_06800.
  Thiamin diphosphate => Thiamin monophosphate. Thiamin diphosphate + H2O <=> Thiamin monophosphate + Orthophosphate (R00615, EC 3.6.1.-). Catalysed by ribosome biogenesis GTPase / thiamine phosphate phosphatase: BK010_06810.
  Thiamin diphosphate => Thiamin triphosphate. Thiamin diphosphate + ADP <=> Thiamin triphosphate + AMP (R11319, EC 2.7.4.3). Catalysed by adenylate kinase: BK010_01305.
  D-Glyceraldehyde 3-phosphate + Pyruvate => 1-Deoxy-D-xylulose 5-phosphate. Pyruvate + D-Glyceraldehyde 3-phosphate <=> 1-Deoxy-D-xylulose 5-phosphate + CO2 (R05636, EC 2.2.1.7). Catalysed by 1-deoxy-D-xylulose-5-phosphate synthase: BK010_04205.
  [Enzyme]-cysteine + L-Cysteine => [Enzyme]-S-sulfanylcysteine. [Enzyme]-cysteine + L-Cysteine <=> [Enzyme]-S-sulfanylcysteine + L-Alanine (R07460, EC 2.8.1.7). Catalysed by cysteine desulfurase: BK010_06475.
